Exchange and demand reactions in Saccharomyces cerevisiae S288C
Subsystem of Results_151006_Aerobic_0.25_iMM904_NADcorrected_1127_FTHFLm_Rintala_Aerobic_g_m_n_c (tlawrence3/Tasmanian-Devil), a genome-scale metabolic model of Saccharomyces cerevisiae S288C. It holds 48 reactions.

Boundary reactions, extracellular space, leaves the system: 2_Hydroxybutyrate; 2_methylbutyraldehyde; 2 methyl 1 butanol; 2_methylpropanal; 2_phenylethanol; 3 Carboxy 3 hydroxy 4 methylpentanoate; S 3 Methyl 2 oxopentanoate; 4_Aminobutanoate; Acetate; Acetaldehyde; 2_Oxoglutarate; L_Alanine; R R 2 3 Butanediol; Citrate; CO2; dTTP; Ethanol; Formate; Fumarate; D Glucosamine 6 phosphate; Glycolaldehyde; Glyoxylate; Glycine; Glycerol; Hypoxanthine; isobutyl_alcohol; Indole 3 acetaldehyde; Indole 3 ethanol; D_Lactate; L_Lactate; L_Lysine; L_Malate; Nicotinamide adenine dinucleotide phosphate; Oxaloacetate; Ornithine; Phenylacetaldehyde; Adenosine 3 5 bisphosphate; L_Proline; Pyruvate; D_Sorbitol; Succinate; Thymine; tetradecanoate n C140; Xanthine.
Boundary reactions, extracellular space, both ways: 4_Aminobenzoate; D_Glucose; R Pantothenate; Thiamin.